Vancomycin resistance - Brucella melitensis NI
KEGG pathway bmw01502
Organism: Brucella melitensis NI (Prokaryotes > Bacteria > Alphaproteobacteria > Brucella)
Derived from the reference map by orthology, which does not show that the pathway is active here.
Class: Human Diseases > Drug resistance: antimicrobial

Vancomycin (VCM) is a glycopeptide antibiotic agent that inhibits the synthesis of peptidolgycan in the production of bacterial cell walls. It is active in most Gram-positive bacteria and acts by binding to the D-Ala-D-Ala C-terminus of pentapeptide, thus blocking the addition of subunits to the peptidoglycan backbone. The resistance to VCM was first described among enterococci in the late 1980s in Europe. Subsequently, vancomycin-resistant enteococci (VRE) have been observed in many countries. The genes encoding resistance are carried on plasmids that can tranfer themselves from cell to cell and on tranponsons that can jump from plamids to the chromosome. Up to now, at least six resistance operon types are characterized, namely VanA, VanB, VanC, VanD, VanE and VanG. The VanA and VanB operons are detected on plasmids or in the chromosome, whereas the rest are found in the chromosome. In addition, Streptomyces, which is non-pathogenic, non-glycopeptide-producing actinomycete, also shows high-level resistance to VCM. In Streptomyces, novel genes (vanK and vanJ) are characterized with no counterparts found in the resistance clusters of pathogenic bacteria. The expression of vancomycin resistance pathway is induced by the VanS-VanR two component system, and D-Ala-D-Lac or D-Ala-D-Ser dipsipeptides are formed in place of D-Ala-D-Ala dipeptide. Thus, VCM cannot bind to pentadepsipeptide[D-Lac] or pentadepsipeptide[D-Ser]. The D-Ala-D-Lac variation shows high levels of resistance to VCM, especially in VanA type, wheras the D-Ala-D-Ser variation shows low levels of resistance. The modified pepidoglycan can interact with cross-linking enzymes (PBPs), thus cell wall is successfully formed.

## Genes
- BMNI_I1381: D-alanine--D-alanine ligase [K01921; EC 6.3.2.4]
- BMNI_I1234: D-alanine--D-alanine ligase/VANA/B/C [K01921; EC 6.3.2.4]
- BMNI_II0859: Alr, alanine racemase [K01775; EC 5.1.1.1]
- BMNI_I1388: UDP-N-acetylmuramoyl-tripeptide--D-alanyl-D-alanine ligase [K01929; EC 6.3.2.10]
- BMNI_I1387: phospho-N-acetylmuramoyl-pentapeptide-transferase [K01000; EC 2.7.8.13]
- BMNI_I1384: undecaprenyldiphospho-muramoylpentapeptide beta-N-acetylglucosaminyltransferase [K02563; EC 2.4.1.227]
